A KEGG organism pathway
Organism: Sphingorhabdus sp. SMR4y (Prokaryotes > Bacteria > Alphaproteobacteria > Sphingorhabdus)
The steps and any description are KEGG's general ones. This genome's genes are matched to them by orthology.

Genes
  SPHFLASMR4Y_01478: 16S ribosomal RNA [K01977]
  SPHFLASMR4Y_01486: 16S ribosomal RNA [K01977]
  SPHFLASMR4Y_01475: 23S ribosomal RNA [K01980]
  SPHFLASMR4Y_01483: 23S ribosomal RNA [K01980]
  SPHFLASMR4Y_01474: 5S ribosomal RNA [K01985]
  SPHFLASMR4Y_01482: 5S ribosomal RNA [K01985]
  rpsA (SPHFLASMR4Y_03253): 30S ribosomal protein S1 [K02945]
  rpsB (SPHFLASMR4Y_01299): 30S ribosomal protein S2 [K02967]
  rpsC (SPHFLASMR4Y_01430): 30S ribosomal protein S3 [K02982]
  rpsD (SPHFLASMR4Y_01259): 30S ribosomal protein S4 [K02986]
  rpsE (SPHFLASMR4Y_01419): 30S ribosomal protein S5 [K02988]
  rpsF (SPHFLASMR4Y_00925): 30S ribosomal protein S6 [K02990]
  rpsG (SPHFLASMR4Y_01440): 30S ribosomal protein S7 [K02992]
  rpsH (SPHFLASMR4Y_01422): 30S ribosomal protein S8 [K02994]
  rpsI (SPHFLASMR4Y_02201): 30S ribosomal protein S9 [K02996]
  rpsJ (SPHFLASMR4Y_01437): 30S ribosomal protein S10 [K02946]
  rpsK (SPHFLASMR4Y_01408): 30S ribosomal protein S11 [K02948]
  rpsL (SPHFLASMR4Y_01441): 30S ribosomal protein S12 [K02950]
  rpsM (SPHFLASMR4Y_01409): 30S ribosomal protein S13 [K02952]
  rpsN (SPHFLASMR4Y_01423): 30S ribosomal protein S14 [K02954]
  rpsO (SPHFLASMR4Y_00594): 30S ribosomal protein S15 [K02956]
  rpsP (SPHFLASMR4Y_00863): 30S ribosomal protein S16 [K02959]
  rpsQ (SPHFLASMR4Y_01427): 30S ribosomal protein S17 [K02961]
  rpsR (SPHFLASMR4Y_00926): 30S ribosomal protein S18 [K02963]
  rpsS (SPHFLASMR4Y_01432): 30S ribosomal protein S19 [K02965]
  rpsT (SPHFLASMR4Y_02755): 30S ribosomal protein S20 [K02968]
  rpsU (SPHFLASMR4Y_01972): 30S ribosomal protein S21 [K02970]
  rplA (SPHFLASMR4Y_01999): 50S ribosomal protein L1 [K02863]
  rplB (SPHFLASMR4Y_01433): 50S ribosomal protein L2 [K02886]
  rplC (SPHFLASMR4Y_01436): 50S ribosomal protein L3 [K02906]
  rplD (SPHFLASMR4Y_01435): 50S ribosomal protein L4 [K02926]
  rplE (SPHFLASMR4Y_01424): 50S ribosomal protein L5 [K02931]
  rplF (SPHFLASMR4Y_01421): 50S ribosomal protein L6 [K02933]
  rplI (SPHFLASMR4Y_00927): 50S ribosomal protein L9 [K02939]
  rplJ (SPHFLASMR4Y_02002): 50S ribosomal protein L10 [K02864]
  rplK (SPHFLASMR4Y_01998): 50S ribosomal protein L11 [K02867]
  rplL (SPHFLASMR4Y_02003): 50S ribosomal protein L7/L12 [K02935]
  rplM (SPHFLASMR4Y_02202): 50S ribosomal protein L13 [K02871]
  rplN (SPHFLASMR4Y_01426): 50S ribosomal protein L14 [K02874]
  rplO (SPHFLASMR4Y_01417): 50S ribosomal protein L15 [K02876]
  rplP (SPHFLASMR4Y_01429): 50S ribosomal protein L16 [K02878]
  rplQ (SPHFLASMR4Y_01406): 50S ribosomal protein L17 [K02879]
  rplR (SPHFLASMR4Y_01420): 50S ribosomal protein L18 [K02881]
  rplS (SPHFLASMR4Y_00859): 50S ribosomal protein L19 [K02884]
  rplT (SPHFLASMR4Y_02404): 50S ribosomal protein L20 [K02887]
  rplU (SPHFLASMR4Y_02040): 50S ribosomal protein L21 [K02888]
  rplV (SPHFLASMR4Y_01431): 50S ribosomal protein L22 [K02890]
  rplW (SPHFLASMR4Y_01434): 50S ribosomal protein L23 [K02892]
  rplX (SPHFLASMR4Y_01425): 50S ribosomal protein L24 [K02895]
  rplY (SPHFLASMR4Y_00937): 50S ribosomal protein L25 [K02897]
  rpmA (SPHFLASMR4Y_02041): 50S ribosomal protein L27 [K02899]
  rpmB (SPHFLASMR4Y_01963): 50S ribosomal protein L28 [K02902]
  rpmC (SPHFLASMR4Y_01428): 50S ribosomal protein L29 [K02904]
  rpmD (SPHFLASMR4Y_01418): 50S ribosomal protein L30 [K02907]
  rpmE (SPHFLASMR4Y_01288): 50S ribosomal protein L31 [K02909]
  rpmF (SPHFLASMR4Y_02782): 50S ribosomal protein L32 [K02911]
  rpmG (SPHFLASMR4Y_02242): 50S ribosomal protein L33 [K02913]
  rpmI (SPHFLASMR4Y_02405): 50S ribosomal protein L35 [K02916]

Name of this pathway: Ribosome - Sphingorhabdus sp. SMR4y
KEGG pathway sfla03010
Class: Genetic Information Processing > Translation
